One subsystem of output_pathwaytools_ec042 (PaulineGHG/aucomana), a genome-scale metabolic model of an organism or community that the file does not name: 3 reactions and 4 genes.

reaction | equation | compartment | EC | gene rule | PMID
menaquinone-specific isochorismate synthase | chorismate <-> isochorismate | cytosol | - | (EC042_0631) or (EC042_2509) | -
2-succinylbenzoate--CoA ligase | 2-succinylbenzoate + CoA + ATP -> 4-(2'-carboxyphenyl)-4-oxobutyryl-CoA + AMP + diphosphate | cytosol | - | EC042_2504 | -
naphthoate synthase | H+ + 4-(2'-carboxyphenyl)-4-oxobutyryl-CoA -> 1,4-dihydroxy-2-naphthoyl-CoA + H2O | cytosol | - | EC042_2506 | -

Subsystem: 2-carboxy-1,4-naphthoquinol biosynthesis